pyruvate metabolism in Arabidopsis thaliana
Subsystem of Arnold2014_WT_cold_Loopless_Cyclic (HAHerrmann/FluxSamplingCol0Fum2), a genome-scale metabolic model of Arabidopsis thaliana. It holds 19 reactions and 24 genes.

- NADPH + Oxaloacetate -> Malate + NADP+ in the cytosol. Mal dehydrogenase (EC 1.1.1.82), encoded by AT5G58330.
- NADP+ + H+, proton + Malate -> Pyruvate + CO2, carbon dioxide + NADPH in the cytosol. Mal dehydrogenase (EC 1.1.1.40), encoded by 4*(NADP-ME1 or NADP-ME2 or NADP-ME3). Closed in the default model.
- NADPH + Oxaloacetate + H+, proton -> NADP+ + Malate in the mitochondrion. Mal dehydrogenase (EC 1.1.1.82), encoded by AT5G58330. Closed in the default model.
- NADP+ + Isocitrate -> CO2, carbon dioxide + alpha-Ketoglutarate, 2-Oxoglutarate + NADPH in the mitochondrion. iCit dehydrogenase (EC 1.1.1.42), encoded by AT5G14590. Closed in the default model.
- Pyruvate + Orthophosphate + ATP <-> Diphosphate, Pyrophosphate + Phosphoenolpyruvate + 2 H+, proton + Adenosine 5-phosphate in the chloroplast. Pyr phosphate dikinase (EC 2.7.9.1), encoded by PPDK.
- Malate + NAD+ <-> H+, proton + NADH + Oxaloacetate in the chloroplast. Mal dehydrogenase (EC 1.1.1.37), encoded by mMDH1 or MDH or PMDH1 or c-NAD-MDH1 or PMDH2.
- H+, proton + Oxaloacetate + NADPH -> NADP+ + Malate in the chloroplast. Mal dehydrogenase (EC 1.1.1.82), encoded by AT5G58330.
- Malate + NADP+ -> NADPH + Pyruvate + CO2, carbon dioxide in the chloroplast. Mal dehydrogenase (EC 1.1.1.40), encoded by 4*(NADP-ME2 or NADP-ME3 or NADP-ME4). Closed in the default model.
- Acetyl-Coenzyme A + Oxaloacetate + H2O, water -> Citrate + CoA + H+, proton in the chloroplast. Cit synthase (EC 2.3.3.1), encoded by ATCS. Closed in the default model.
- Citrate -> H2O, water + cis-Aconitate in the chloroplast. Aconitase dehydration (EC 4.2.1.3), encoded by ACO3 or ACO2. Closed in the default model.
- H2O, water + cis-Aconitate -> Isocitrate in the chloroplast. Aconitase hydration (EC 4.2.1.3), encoded by ACO3 or ACO2. Closed in the default model.
- NADP+ + Isocitrate -> alpha-Ketoglutarate, 2-Oxoglutarate + NADPH + CO2, carbon dioxide in the chloroplast. iCit dehydrogenase (EC 1.1.1.42), encoded by cICDH or AT5G14590 or ICDH. Closed in the default model.
- Oxaloacetate + Acetyl-Coenzyme A + H2O, water -> CoA + H+, proton + Citrate in the cytosol. Cit synthase (EC 2.3.3.1), encoded by CSY2 or CSY3. Closed in the default model.
- Citrate -> H2O, water + cis-Aconitate in the cytosol. Aconitase dehydration (EC 4.2.1.3), encoded by ACO1 or ACO3 or ACO2.
- cis-Aconitate + H2O, water -> Isocitrate in the cytosol. Aconitase hydration (EC 4.2.1.3), encoded by ACO1 or ACO3 or ACO2. Closed in the default model.
- Isocitrate + NAD+ + H+, proton -> CO2, carbon dioxide + alpha-Ketoglutarate, 2-Oxoglutarate + NADH in the cytosol. iCit dehydrogenase (EC 1.1.1.41), encoded by IDH-IV. Closed in the default model.
- Isocitrate + H+, proton + NADP+ -> alpha-Ketoglutarate, 2-Oxoglutarate + CO2, carbon dioxide + NADPH in the cytosol. iCit dehydrogenase (EC 1.1.1.42), encoded by cICDH. Closed in the default model.
- Isocitrate -> Glyoxylate + Succinate in the cytosol. iCit lyase (EC 4.1.3.1), encoded by ICL. Closed in the default model.
- Acetyl-Coenzyme A + H2O, water + Glyoxylate -> CoA + H+, proton + Malate in the cytosol. Mal synthase (EC 2.3.3.9), encoded by MLS. Closed in the default model.